AGORA2 Shigella flexneri K 218, a genome-scale metabolic model of Shigella flexneri K 218: subsystems with one or two reactions

Carbon fixation pathways in prokaryotes
1. 3-Hydroxypropionyl-CoA hydro-lyase
   3-hydroxypropanoyl-CoA(4-) <-> H2O + acryloyl-CoA(4-)  (cytosol)
   Genes: SFK218_RS23355

Aminobenzoate degradation
1. 4-Nitrophenyl phosphate phosphohydrolase, EC 3.1.3.1, 3.1.3.2, 3.1.3.41
   4-nitrophenyl phosphate(2-) + H2O -> H+ + phosphate + 4-Hydroxynitrobenzene, p-Nitrophenol  (cytosol)
   Genes: SFK218_RS12540
2. Acylamide aminohydrolase, EC 3.5.1.4
   Benzamide + H2O -> benzoate + Ammonium  (cytosol)
   Genes: SFK218_RS03100

Beta-alanine metabolism
1. Aminobutyraldehyde Dehydrogenase, EC 1.2.1.-, 1.2.1.19, 1.2.1.3
   4-Aminobutanal + H2O + NAD+ -> 4-Aminobutanoate + 2 H+ + NADH  (cytosol)
   Genes: SFK218_RS13525
2. Aspartate 1-Decarboxylase, EC 4.1.1.11, 4.1.1.15
   L-aspartate + H+ -> beta-alanine + CO2  (cytosol)
   Genes: 766146.3.478.peg

Transport, extracellular
1. Benzamide diffusion extracellular to periplasm
   Benzamide [extracellular space] <-> Benzamide [periplasm]

Nucleotide sugar metabolism
1. Glucose-1-Phosphate Thymidylyltransferase, EC 2.7.7.24
   dTTP + D-Glucose 1-phosphate + H+ -> dTDP-glucose(2-) + Diphosphate  (cytosol)
   Genes: SFK218_RS23690 or SFK218_RS15150
2. DTDPglucose 4, 6-Dehydratase, EC 4.2.1.46
   dTDP-glucose(2-) -> dTDP-4-dehydro-6-deoxy-alpha-D-glucose(2-) + H2O  (cytosol)
   Genes: SFK218_RS23695 or SFK218_RS15160

tRNA Charging
1. glutamyl-tRNA reductase, EC 1.2.1.70
   L-Glutamyl-tRNA(Glu) + H+ + NADPH -> L-Glutamate 1-semialdehyde + NADP+ + tRNA (Glu)  (cytosol)
   Genes: SFK218_RS09775
2. Glutamyl-tRNA synthetase, EC 6.1.1.17
   ATP + L-glutamate + tRNA (Glu) -> AMP + L-Glutamyl-tRNA(Glu) + Diphosphate  (cytosol)
   Genes: SFK218_RS17050

Miscellaneous
1. Carboxylic Acid Dissociation, EC 4.2.1.1
   CO2 + H2O <-> H+ + Bicarbonate  (cytosol)
   Genes: SFK218_RS02375

Squalene and cholesterol synthesis
1. Isopentenyl-Diphosphate D-Isomerase, EC 5.3.3.2
   Isopentenyl diphosphate <-> Dimethylallyl diphosphate  (cytosol)
   Genes: SFK218_RS19485

Oxidative phosphorylation
1. Inorganic Diphosphatase, EC 3.6.1.1
   H2O + Diphosphate -> H+ + 2 phosphate  (cytosol)
   Genes: SFK218_RS00790

Lipoate metabolism
1. RE1944, EC 2.3.1.65
   ATP + Lipoate <-> lipoyl-AMP(1-) + Diphosphate  (cytosol)
   Genes: SFK218_RS01625 or SFK218_RS01620 or SFK218_RS01630

Selenoamino acid metabolism
1. Selenophosphate Synthase, EC 2.7.9.3
   ATP + H2O + Selenide -> AMP + phosphate + Selenophosphate  (cytosol)
   Genes: SFK218_RS11795